# Cardiolipin Biosynthesis CL(i-12:0/i-14:0/i-22:0/i-22:0) (SMP0052012, PW052920)

Organism: Homo sapiens
Category: Disease

## Description
Cardiolipin (CL) is an important component of the inner mitochondrial membrane where it constitutes about 20% of the total lipid composition. It is essential for the optimal function of numerous enzymes that are involved in mitochondrial energy metabolism. (Wikipedia) Cardiolipin biosynthesis occurs mainly in the mitochondria, but there also exists an alternative synthesis route for CDP-diacylglycerol that takes place in the endoplasmic reticulum. This second route may supplement this pathway. All membrane-localized enzymes are coloured dark green in the image. First, dihydroxyacetone phosphate (or glycerone phosphate) from glycolysis is used by the cytosolic enzyme glycerol-3-phosphate dehydrogenase [NAD(+)] to synthesize sn-glycerol 3-phosphate. Second, the mitochondrial outer membrane enzyme glycerol-3-phosphate acyltransferase esterifies an acyl-group to the sn-1 position of sn-glycerol 3-phosphate to form 1-acyl-sn-glycerol 3-phosphate (lysophosphatidic acid or LPA). Third, the enzyme 1-acyl-sn-glycerol-3-phosphate acyltransferase converts LPA into phosphatidic acid (PA or 1,2-diacyl-sn-glycerol 3-phosphate) by esterifying an acyl-group to the sn-2 position of the glycerol backbone. PA is then transferred to the inner mitochondrial membrane to continue cardiolipin synthesis. Fourth, magnesium-dependent phosphatidate cytidylyltransferase catalyzes the conversion of PA into CDP-diacylglycerol. Fifth, CDP-diacylglycerol--glycerol-3-phosphate 3-phosphatidyltransferase synthesizes phosphatidylglycerophosphate (PGP). Sixth, phosphatidylglycerophosphatase and protein-tyrosine phosphatase dephosphorylates PGP to form phosphatidylglycerol (PG). Last, cardiolipin synthase catalyzes the synthesis of cardiolipin by transferring a phosphatidyl group from a second CDP-diacylglycerol to PG. It requires a divalent metal cation cofactor. Newly synthesized cardiolipins undergo remodeling, a process carried out by the enzyme tafazzin. A mutated tafazzin gene disrupts this post-synthetic remodeling and causes Barth syndrome (BTHS), an X-linked human disease (PMID: 16973164). BTHS patients seem to lack acyl specificity and consequently, many potential cardiolipin species can exist (PMID: 16226238).

## Steps
1. NADH + Dihydroxyacetone phosphate + Hydrogen Ion => NAD + Glycerol 3-phosphate; enzyme: Glycerol-3-phosphate dehydrogenase [NAD(+)], cytoplasmic (GPD1)
2. Isododecanoyl-CoA + Glycerol 3-phosphate => Coenzyme A + LPA(i-12:0/0:0); enzyme: Glycerol-3-phosphate acyltransferase 1, mitochondrial (GPAM)
3. LPA(i-12:0/0:0) + Isotetradecanoyl-CoA => Coenzyme A + PA(i-12:0/i-14:0); enzyme: 1-acyl-sn-glycerol-3-phosphate acyltransferase epsilon (AGPAT5)
4. PA(i-12:0/i-14:0) + Cytidine triphosphate => Pyrophosphate + CDP-DG(i-12:0/i-14:0); enzyme: Phosphatidate cytidylyltransferase 2 (CDS2); EC 2.7.7.41
5. Glycerol 3-phosphate + CDP-DG(i-12:0/i-14:0) => Cytidine monophosphate + PGP(i-12:0/i-14:0); enzyme: CDP-diacylglycerol--glycerol-3-phosphate 3-phosphatidyltransferase, mitochondrial (PGS1); EC 2.7.8.5
6. PGP(i-12:0/i-14:0) + Water => PG(i-12:0/i-14:0) + Phosphate; enzyme: Phosphatidylglycerophosphatase and protein-tyrosine phosphatase 1 (PTPMT1)
7. PG(i-12:0/i-14:0) + CDP-DG(i-22:0/i-22:0) => CL(i-12:0/i-14:0/i-22:0/i-22:0) + Cytidine monophosphate; enzyme: Cardiolipin synthase (CRLS1)

## Linked pathways
Glycolysis via Dihydroxyacetone phosphate

## Proteins
Phosphatidate cytidylyltransferase 2 (CDS2, O95674); Cardiolipin synthase (CRLS1, Q9UJA2); CDP-diacylglycerol--glycerol-3-phosphate 3-phosphatidyltransferase, mitochondrial (PGS1, Q32NB8); Glycerol-3-phosphate acyltransferase 1, mitochondrial (GPAM, Q9HCL2); Glycerol-3-phosphate dehydrogenase [NAD(+)], cytoplasmic (GPD1, P21695); Phosphatidylglycerophosphatase and protein-tyrosine phosphatase 1 (PTPMT1, Q8WUK0); 1-acyl-sn-glycerol-3-phosphate acyltransferase epsilon (AGPAT5, Q9NUQ2)

## Metabolites
CDP-DG(i-12:0/i-14:0); CDP-DG(i-22:0/i-22:0); CL(i-12:0/i-14:0/i-22:0/i-22:0); Coenzyme A; Cytidine monophosphate; Cytidine triphosphate; Dihydroxyacetone phosphate; Glycerol 3-phosphate; Hydrogen Ion; Isododecanoyl-CoA; Isotetradecanoyl-CoA; LPA(i-12:0/0:0); NAD; NADH; PA(i-12:0/i-14:0); PG(i-12:0/i-14:0); PGP(i-12:0/i-14:0); Phosphate; Pyrophosphate; Water

## References
PMID 16678169, PMID 21173190, PMID 22409430, PMID 18238778, PMID 16460752, PMID 24549054, PMID 7772607, PMID 14702039, PMID 17974005